One subsystem of Lactobacillus paracasei subsp. paracasei CNCM I-4648 (Tjmoutinho/Lactobacillus), a genome-scale metabolic model of Lacticaseibacillus paracasei subsp. paracasei: 6 reactions and 6 genes.
The model file names no subsystems; reactions are grouped by the subsystem or pathway that their identifiers have in BiGG, VMH, KEGG or MetaCyc, so a group may be only a fragment of its pathway.

reaction | equation | compartment | EC | gene rule | PMID
D-erythrose 4-phosphate:NAD+ oxidoreductase | H2O + NAD + D-Erythrose4-phosphate → NADH + 2 H+ + 4-Phosphoerythronate | cytosol | 1.2.1.72 | 1256215_._3_._peg_._1297 or 1256215_._3_._peg_._1750 | -
ATP:pyridoxal 5'-phosphotransferase | ATP + Pyridoxal ⇌ ADP + Pyridoxal phosphate + H+ | cytosol | 2.7.1.35 | (1256215_._3_._peg_._492 or 1256215_._3_._peg_._493) or 1256215_._3_._peg_._446 | -
O-Phospho-4-hydroxy-L-threonine phospho-lyase (adding water) | H2O + 4-(Phosphonooxy)-threonine → Phosphate + 4-Hydroxy-L-threonine | cytosol | 4.2.3.1 | 1256215_._3_._peg_._2385 | -
ATP:pyridoxine 5'-phosphotransferase | ATP + Pyridoxol ⇌ ADP + H+ + Pyridoxine phosphate | cytosol | 2.7.1.-, 2.7.1.35 | (1256215_._3_._peg_._492 or 1256215_._3_._peg_._493) or 1256215_._3_._peg_._446 | -
ATP:pyridoxal 5'-phosphotransferase | ATP + PM ⇌ ADP + H+ + Pyridoxamine phosphate | cytosol | 2.7.1.35 | (1256215_._3_._peg_._492 or 1256215_._3_._peg_._493) or 1256215_._3_._peg_._446 | -
Pyridoxal 5-phosphate synthase | L-Glutamine + Glyceraldehyde3-phosphate + D-Ribulose5-phosphate → 3 H2O + Phosphate + Pyridoxal phosphate + L-Glutamate + H+ | cytosol | - | - | -

Genes: 1256215_._3_._peg_._1297, 1256215_._3_._peg_._1750, 1256215_._3_._peg_._492, 1256215_._3_._peg_._493, 1256215_._3_._peg_._446, 1256215_._3_._peg_._2385

Subsystem: Vitamin B6 metabolism